Nucleotides in an organism or community that the file does not name
Subsystem of modelGb1_bin17 (Angione-Lab/XTREAM-WP2-metabolic-modelling), a genome-scale metabolic model of an organism or community that the file does not name. It holds 3 reactions and 1 gene.
The model file names no subsystems; reactions are grouped by the subsystem or pathway that their identifiers have in BiGG, VMH, KEGG or MetaCyc, so a group may be only a fragment of its pathway.

1. Adenylate kinase (d form)
   DAMP + DATP <=> 2 DADP  (cytosol)
   Genes: NODE_10133_length_6150_cov_14_269729

2. Adenylate kinase
   CMP + CTP <=> 2 CDP  (cytosol)
   Genes: NODE_10133_length_6150_cov_14_269729

3. Adenylate kinase
   CTP + DCMP <=> CDP + DCDP  (cytosol)
   Genes: NODE_10133_length_6150_cov_14_269729